One subsystem of Gut microbiome atlas model msp_0244, a genome-scale metabolic model of [Ruminococcus] sp. CAG:60 / Blautia sp. 2789STDY5608836 (metagenomic species pangenome msp_0244): 10 reactions.
The model file names no subsystems; reactions are grouped by the subsystem or pathway that their identifiers have in BiGG, VMH, KEGG or MetaCyc, so a group may be only a fragment of its pathway.

1. UDP-N-acetylmuramoyl-L-alanyl-D-glutamyl-L-lysine:alanyl-D-alanine, EC 6.3.2.10
   ATP + Ala-Ala + UDP-N-acetylmuramoyl-L-alanyl-D-glutamyl-L-lysine -> ADP + Phosphate + H+ + UDP-N-acetylmuramoyl-L-alanyl-D-glutamyl-L-lysyl-D-alanyl-D-alanine  (cytosol)

2. UDP-N-acetylmuramoyl-L-alanyl-D-glutamyl-L-lysine:alanyl-D-alanine, EC 6.3.2.10
   ATP + Ala-Ala + UDP-N-acetylmuramoyl-L-alanyl-gamma-D-glutamyl-L-lysine -> ADP + Phosphate + H+ + UDPMurAc(oyl-L-Ala-D-gamma-Glu-L-Lys-D-Ala-D-Ala)  (cytosol)

3. UDPMurAc(oyl-L-Ala-D-gamma-Glu-L-Lys-D-Ala-D-Ala):undecaprenyl-, EC 2.7.8.13
   Undecaprenylphosphate + UDPMurAc(oyl-L-Ala-D-gamma-Glu-L-Lys-D-Ala-D-Ala) <-> UMP + MurAc(oyl-L-Ala-D-gamma-Glu-L-Lys-D-Ala-D-Ala)-diphospho- undecaprenol  (cytosol)

4. UDPMurAc(oyl-L-Ala-D-gamma-Glu-L-Lys-D-Ala-D-Ala):undecaprenyl-, EC 2.7.8.13
   Undecaprenylphosphate + UDP-N-acetylmuramoyl-L-alanyl-D-glutamyl-6-carboxy-L-lysyl-D-alanyl- D-alanine <-> UMP + Undecaprenyl-diphospho-N-acetylmuramoyl-L-alanyl-D-glutamyl-meso-2-6-diaminopimeloyl-D-alanyl-D-alanine  (cytosol)

5. UDP-N-acetylglucosamine-N-acetylmuramyl-(pentapeptide)pyrophosphoryl-undecaprenol N-acetylglucosamine transferase, EC 2.4.1.227
   UDP-N-acetylglucosamine + Undecaprenyl-diphospho-N-acetylmuramoyl-L-alanyl-D-glutamyl-meso-2-6-diaminopimeloyl-D-alanyl-D-alanine <-> UDP + Undecaprenyl-diphospho-N-acetylmuramoyl--N-acetylglucosamine-L-ala-D-glu-meso-2-6-diaminopimeloyl-D-ala-D-ala  (cytosol)

6. UDP-N-acetylglucosamine-N-acetylmuramyl-(pentapeptide)pyrophosphoryl-undecaprenol N-acetylglucosamine transferase, EC 2.4.1.227
   UDP-N-acetylglucosamine + MurAc(oyl-L-Ala-D-gamma-Glu-L-Lys-D-Ala-D-Ala)-diphospho- undecaprenol <-> UDP + Undecaprenyl-diphospho-N-acetylmuramoyl-(N-acetylglucosamine)-L-alanyl-gamma-D-glutamyl-L-lysyl-D-alanyl-D-alanine  (cytosol)

7. Undecaprenyl-diphospho-N-acetylmuramoyl-(N-acetylglucosamine)-, EC 6.3.1.2
   ATP + NH3 + Undecaprenyl-diphospho-N-acetylmuramoyl-(N-acetylglucosamine)-L-alanyl-gamma-D-glutamyl-L-lysyl-D-alanyl-D-alanine -> ADP + Phosphate + H+ + Undecaprenyl-diphospho-N-acetylmuramoyl-(N-acetylglucosamine)-L-alanyl-D-isoglutaminyl-L-lysyl-D-alanyl-D-alanine  (cytosol)

8. ATP:undecaprenol phosphotransferase, EC 2.7.1.66
   ATP + Undecaprenol -> ADP + Undecaprenylphosphate  (cytosol)

9. Undecaprenyl-diphosphate phosphohydrolase, EC 3.6.1.27
   H2O + Bactoprenyl diphosphate -> Phosphate + H+ + Undecaprenylphosphate  (cytosol)

10. L-alanyl-tRNA:undecaprenyl-diphospho-N-acetylmuramoyl-(N-acetylglucosamine)-L-alanyl-gamma-D-glutamyl-L-lysyl-(L-alanyl)-D-alanyl-D-alanine alanyltransferase, EC 2.3.2.-
   L-Alanyl-tRNA + Undecaprenyl-diphospho-N-acetylmuramoyl-(N-acetylglucosamine)-L-alanyl-gamma-D-glutamyl-L-lysyl-(L-alanyl)-D-alanyl-D-alanine <-> tRNA(Ala) + Undecaprenyl-diphospho-N-acetylmuramoyl-(N-acetylglucosamine)-L-alanyl-gamma-D-glutamyl-L-lysyl-(L-alanyl-L-alanyl)-D-alanyl-D-alanine  (cytosol)

Subsystem: Peptidoglycan biosynthesis